# Cardiolipin Biosynthesis CL(18:2(9Z,12Z)/18:1(9Z)/18:1(9Z)/18:2(9Z,12Z)) (SMP0217445)

Organism: Homo sapiens
Category: Metabolic

## Description
Cardiolipin (CL) is an important component of the inner mitochondrial membrane where it constitutes about 20% of the total lipid composition. It is essential for the optimal function of numerous enzymes that are involved in mitochondrial energy metabolism (Wikipedia). Cardiolipin biosynthesis occurs mainly in the mitochondria, but there also exists an alternative synthesis route for CDP-diacylglycerol that takes place in the endoplasmic reticulum. This second route may supplement this pathway. All membrane-localized enzymes are coloured dark green in the image. First, dihydroxyacetone phosphate (or glycerone phosphate) from glycolysis is used by the cytosolic enzyme glycerol-3-phosphate dehydrogenase [NAD(+)] to synthesize sn-glycerol 3-phosphate. Second, the mitochondrial outer membrane enzyme glycerol-3-phosphate acyltransferase esterifies an acyl-group to the sn-1 position of sn-glycerol 3-phosphate to form 1-acyl-sn-glycerol 3-phosphate (lysophosphatidic acid or LPA). Third, the enzyme 1-acyl-sn-glycerol-3-phosphate acyltransferase converts LPA into phosphatidic acid (PA or 1,2-diacyl-sn-glycerol 3-phosphate) by esterifying an acyl-group to the sn-2 position of the glycerol backbone. PA is then transferred to the inner mitochondrial membrane to continue cardiolipin synthesis. Fourth, magnesium-dependent phosphatidate cytidylyltransferase catalyzes the conversion of PA into CDP-diacylglycerol. Fifth, CDP-diacylglycerol--glycerol-3-phosphate 3-phosphatidyltransferase synthesizes phosphatidylglycerophosphate (PGP). Sixth, phosphatidylglycerophosphatase and protein-tyrosine phosphatase dephosphorylates PGP to form phosphatidylglycerol (PG). Last, cardiolipin synthase catalyzes the synthesis of cardiolipin by transferring a phosphatidyl group from a second CDP-diacylglycerol to PG. It requires a divalent metal cation cofactor.

## References
PMID 16678169, PMID 21173190, PMID 22409430, PMID 18238778, PMID 16460752, PMID 24549054, PMID 7772607, PMID 14702039, PMID 17974005